Organism: Nevskia ramosa DSM 11499
Category: Metabolite Pathway / Metabolic
Propagated by homology from SMP0000847

Description
Glycolic acid is introduced into the cytoplasm through either a glycolate / lactate:H+ symporter or a acetate / glycolate transporter. Once inside, glycolic acid reacts with an oxidized electron-transfer flavoprotein through a glycolate oxidase resulting in a reduced acceptor and glyoxylic acid. Glyoxylic acid can also be obtained from the introduction of glyoxylic acid. It can also be obtained from the metabolism of (S)-allantoin. S-allantoin is introduced into the cytoplasm through a purine and pyrimidine transporter(allantoin specific). Once inside, the compound reacts with water through a allantoinase resulting in hydrogen ion and allantoic acid. Allantoic acid then reacts with water and hydrogen ion through a allantoate amidohydrolase resulting in a carbon dioxide, ammonium and S-ureidoglycine. The latter compound reacts with water through a S-ureidoglycine aminohydrolase resulting in ammonium and S-ureidoglycolic acid which in turn reacts with a Ureidoglycolate lyase resulting in urea and glyoxylic acid. Glyoxylic acid can either be metabolized into L-malic acid by a reaction with acetyl-CoA and Water through a malate synthase G which also releases hydrogen ion and Coenzyme A. L-malic acid is then incorporated into the TCA cycle. Glyoxylic acid can also be metabolized by glyoxylate carboligase, releasing a carbon dioxide and tartronate semialdehyde. The latter compound is then reduced by an NADH driven tartronate semialdehyde reductase 2 resulting in glyceric acid. Glyceric acid is phosphorylated by a glycerate kinase 2 resulting in a 3-phosphoglyceric acid. This compound is then integrated into various other pathways: cysteine biosynthesis, serine biosynthesis and glycolysis and pyruvate dehydrogenase.

Pathway: Glycolate and Glyoxylate Degradation (SMP0407238)